Reactions with no subsystem in Salmonella enterica subsp enterica serovar Enteritidis str CDC 2010K 1018
Subsystem of AGORA2 Salmonella enterica subsp enterica serovar Enteritidis str CDC 2010K 1018, a genome-scale metabolic model of Salmonella enterica subsp enterica serovar Enteritidis str CDC 2010K 1018, version 2.01. It holds 31 reactions and 18 genes.

- ADP [cytosol] + 4 proton [periplasm] + hydrogenphosphate [cytosol] => ATP [cytosol] + Water [cytosol] + 3 proton [cytosol]. ATP synthase (four protons for one ATP), periplasmatic, no gene assigned.
- 2 proton [cytosol] + 0.5 O2 [cytosol] + Ubiquinol-8 [cytosol] => Water [cytosol] + 2 proton [periplasm] + Ubiquinone-8 [cytosol]. cytochrome oxidase bd (ubiquinol-8: 2 protons), periplasmatic, no gene assigned.
- Formate [cytosol] + 3 proton [cytosol] + Ubiquinone-8 [cytosol] => Carbon dioxide [cytosol] + 2 proton [periplasm] + Ubiquinol-8 [cytosol]. formate dehydrogenase (quinone-8: 2 protons), periplasmatic, no gene assigned.
- Reduced ferredoxin + Nicotinamide adenine dinucleotide phosphate => Oxidized ferredoxin + proton + Nicotinamide adenine dinucleotide phosphate - reduced in the cytosol. frdo (EC 1.18.1.2), encoded by SEEE1018_RS25945.
- Hydrogen [cytosol] + 2 proton [cytosol] + Ubiquinone-8 [cytosol] => 2 proton [periplasm] + Ubiquinol-8 [cytosol]. hydrogenase (ubiquinone-8: 2 protons), periplasmatic, no gene assigned.
- proton + Nicotinamide adenine dinucleotide - reduced + Ubiquinone-8 => Nicotinamide adenine dinucleotide + Ubiquinol-8 in the cytosol. NADH dehydrogenase (ubiquinone-8 ) (EC 1.6.5.3), encoded by SEEE1018_RS32860.
- 4.5 proton [cytosol] + Nicotinamide adenine dinucleotide - reduced [cytosol] + Ubiquinone-8 [cytosol] => 3.5 proton [periplasm] + Nicotinamide adenine dinucleotide [cytosol] + Ubiquinol-8 [cytosol]. NADH dehydrogenase (ubiquinone-8 & 3.5 protons), periplasmatic, no gene assigned.
- 2 proton [cytosol] + Nitrate [cytosol] + Ubiquinol-8 [cytosol] => Water [cytosol] + 2 proton [periplasm] + Nitrite [cytosol] + Ubiquinone-8 [cytosol]. Nitrate reductase (Ubiquinol-8), periplasmatic, no gene assigned.
- 5 proton + 3 Nicotinamide adenine dinucleotide - reduced + Nitrite => 2 Water + 3 Nicotinamide adenine dinucleotide + Ammonium in the cytosol. nitrite Reductase (NADH) (EC 1.7.1.15), encoded by 885381.3.3525_50.peg or 885381.3.3526_51.peg.
- 5 proton + 3 Nicotinamide adenine dinucleotide phosphate - reduced + Nitrite => 2 Water + 3 Nicotinamide adenine dinucleotide phosphate + Ammonium in the cytosol. Nitrite reductase (NADP) (EC 1.7.1.4), encoded by 885381.3.3525_50.peg or 885381.3.3526_51.peg.
- 6 Ferricytochrome c + 2 Water + Ammonium <=> 6 Ferrocytochrome C + 8 proton + Nitrite in the cytosol. Cytochrome c nitrite reductase (EC 1.7.2.2), encoded by SEEE1018_RS41355.
- Nitrate [periplasm] + Ubiquinol-8 [cytosol] => Water [periplasm] + Nitrite [periplasm] + Ubiquinone-8 [cytosol]. Respiratory nitrate reductase, periplasmic (Ubiquinol), periplasmatic, no gene assigned.
- 2 proton [periplasm] + 3 Menaquinol 8 [cytosol] + Nitrite [periplasm] => 2 Water [periplasm] + 3 Menaquinone 8 [cytosol] + Ammonium [periplasm]. Ammonia-forming cytochrome c nitrite reductase, periplasmic (Menaquinol), periplasmatic, no gene assigned.
- Hydrogen [cytosol] + 2 proton [cytosol] + Menaquinone 8 [cytosol] => 2 proton [periplasm] + Menaquinol 8 [cytosol]. Hydrogenase (menaquinone8: 2 protons), periplasmatic, no gene assigned.
- 4 proton [cytosol] + Menaquinol 8 [cytosol] + 0.5 O2 [cytosol] => Water [cytosol] + 4 proton [periplasm] + Menaquinone 8 [cytosol]. Cytochrome oxidase, proton pump (Menaquinol), periplasmatic, no gene assigned.
- proton + Menaquinone 8 + Nicotinamide adenine dinucleotide - reduced => Menaquinol 8 + Nicotinamide adenine dinucleotide in the cytosol. NADH dehydrogenase (menaquinone-8 & 0 protons) (EC 1.6.5.3), encoded by SEEE1018_RS32860.
- 2 proton [cytosol] + Menaquinol 8 [cytosol] + 0.5 O2 [cytosol] => Water [cytosol] + 2 proton [periplasm] + Menaquinone 8 [cytosol]. cytochrome oxidase bd (menaquinol-8: 2 protons), periplasmatic, no gene assigned.
- 0.0030965 10-Formyltetrahydrofolate + 0.0030965 2-Demethylmenaquinone 8 + 0.0030965 5-Methyltetrahydrofolate + 0.0030965 acyl carrier protein + 0.025011 Peptidoglycan polymer (n subunits) + 0.0030965 Adenosylcobalamin + 0.42793 L-alanine + 0.0030965 S-Adenosyl-L-methionine + 0.2467 L-arginine + 0.20083 L-asparagine + 0.20083 L-aspartate + 40.1102 ATP + 0.0030965 calcium(2+) + 0.0030965 Chloride + 0.010648 cardiolipin (tetraoctadecanoyl, n-C18:0) + 0.010648 cardiolipin (14-methyl-hexadecanoyl, anteiso-C17) + 0.010648 cardiolipin (15-methyl-hexadecanoyl, iso-C17) + 0.0030965 Coenzyme A + 0.0030965 Co2+ + 0.025011 core oligosaccharide lipid A + 0.084104 CTP + 0.0030965 Cu2+ + 0.076147 L-cysteine + 0.015348 dATP + 0.016693 dCTP + 0.016693 dGTP + DNA replication + 0.02504 dTDP-L-rhamnose + 0.015348 dTTP + 0.0030965 Flavin adenine dinucleotide oxidized + 0.0030965 Fe2+ + 0.0030965 Fe3+ + 0.21909 L-glutamine + 0.21909 L-glutamate + 0.50987 Glycine + 0.0030965 Reduced glutathione + 0.13541 GTP + 35.5403 Water + 0.079264 L-histidine + 0.2418 L-isoleucine + 0.0030965 potassium + 0.02504 KDO(2)-lipid IV(A) with laurate + 0.37539 L-leucine + 0.28544 L-lysine + 0.1278 L-methionine + 0.0030965 magnesium + 0.0030965 Mn2+ + 0.0030965 Menaquinone 8 + 0.0030965 Nicotinamide adenine dinucleotide + 0.0030965 Nicotinamide adenine dinucleotide phosphate + 0.010648 phosphatidylethanolamine (dioctadecanoyl, n-C18:0) + 0.010648 Phosphatidylethanolamine (14-methyl-hexadecanoyl, anteiso-C17) + 0.010648 Phosphatidylethanolamine (15-methyl-hexadecanoyl, iso-C17) + 0.010648 Phosphatidylglycerol (dioctadecanoyl, n-C18:0) + 0.010648 Phosphatidylglycerol (14-methyl-hexadecanoyl, anteiso-C17) + 0.010648 Phosphatidylglycerol (15-methyl-hexadecanoyl, iso-C17) + 0.15452 L-phenylalanine + 0.0030965 Protoheme + 0.18435 L-proline + Protein biosynthesis + 0.0030965 Putrescine + 0.0030965 Pyridoxal 5-phosphate + 0.0030965 Ubiquinone-8 + 0.0030965 Riboflavin + RNA transcription + 0.17946 L-serine + 0.0030965 Siroheme + 0.0030965 sulfate + 0.0030965 Spermidine + 0.0030965 5,6,7,8-Tetrahydrofolate + 0.0030965 Thiamine diphosphate + 0.21107 L-threonine + 0.047202 L-tryptophan + 0.12068 L-tyrosine + 0.025011 Undecaprenyl diphosphate + 0.090832 UTP + 0.35223 L-valine + 0.0030965 Zinc => 0.025011 Peptidoglycan polymer (n-1 subunits) + 40 ADP + 0.0030965 apoprotein + Produced biomass + 0.0030965 Cobinamide + 0.0030965 5,6-Dimethylbenzimidazole + 40 proton + 39.9969 hydrogenphosphate + 0.4846 Diphosphate in the cytosol. bio1, no gene assigned.
- Dimethyl sulfoxide + Menaquinol 8 => Dimethyl sulfide + Water + Menaquinone 8 in the cytosol. Dimethyl sulfoxide reductase (Menaquinol 8) (EC 1.8.5.3), encoded by (SEEE1018_RS43200 or SEEE1018_RS41510) and (SEEE1018_RS37630 or SEEE1018_RS43205 or SEEE1018_RS41515) and (SEEE1018_RS37640 or SEEE1018_RS43195).
- Dimethyl sulfoxide [periplasm] + Menaquinol 8 [cytosol] => Dimethyl sulfide [periplasm] + Water [periplasm] + Menaquinone 8 [cytosol]. Dimethyl sulfoxide reductase (Menaquinol), periplasmatic, no gene assigned.
- 2 proton [cytosol] + Menaquinol 8 [cytosol] + Nitrate [cytosol] => Water [cytosol] + 2 proton [periplasm] + Menaquinone 8 [cytosol] + Nitrite [cytosol]. Nitrate reductase (Menaquinol-8), periplasmatic, no gene assigned.
- Menaquinol 8 [cytosol] + Nitrate [periplasm] => Water [periplasm] + Menaquinone 8 [cytosol] + Nitrite [periplasm]. Respiratory nitrate reductase, periplasmic (Menaquinol), periplasmatic, no gene assigned.
- 2 proton [periplasm] + Nitrite [periplasm] + 3 Ubiquinol-8 [cytosol] => 2 Water [periplasm] + Ammonium [periplasm] + 3 Ubiquinone-8 [cytosol]. Ammonia-forming cytochrome c nitrite reductase, periplasmic (Ubiquinol), periplasmatic, no gene assigned.
- proton + Menaquinol 8 + Trimethylamine N-oxide => Water + Menaquinone 8 + trimethylamine in the cytosol. Trimethylamine N-oxide reductase (menaquinol 8) (EC 1.6.6.9), encoded by (SEEE1018_RS37640 or SEEE1018_RS43195) and (SEEE1018_RS37630 or SEEE1018_RS43205 or SEEE1018_RS41515) and (SEEE1018_RS41510 or SEEE1018_RS43200).
- proton [periplasm] + Menaquinol 8 [cytosol] + Trimethylamine N-oxide [periplasm] => Water [periplasm] + Menaquinone 8 [cytosol] + trimethylamine [periplasm]. Trimethylamine N-oxide reductase menaquinol 8 (extracellular) irreversible, periplasmatic, no gene assigned.
- 2-Demethylmenaquinol 8 [cytosol] + proton [periplasm] + Trimethylamine N-oxide [periplasm] <=> 2-Demethylmenaquinone 8 [cytosol] + Water [periplasm] + trimethylamine [periplasm]. Trimethylamine N-oxide reductase demethylmenaquinol 8 (extracellular), periplasmatic, no gene assigned.
- 2-Demethylmenaquinone 8 + Hydrogen => 2-Demethylmenaquinol 8 in the cytosol. Hydrogenase (Demethylmenaquinone-8: 2 protons) (EC 1.12.99.6), encoded by (SEEE1018_RS34485 or SEEE1018_RS35800 or SEEE1018_RS44335) and (SEEE1018_RS35795 or SEEE1018_RS44320 or SEEE1018_RS34490).
- 2-Demethylmenaquinol 8 + Dimethyl sulfoxide => 2-Demethylmenaquinone 8 + Dimethyl sulfide + Water in the cytosol. Dimethyl sulfoxide reductase (Demethylmenaquinol 8) (EC 1.8.5.3), encoded by (SEEE1018_RS43195 or SEEE1018_RS37640) and (SEEE1018_RS41510 or SEEE1018_RS43200) and (SEEE1018_RS43205 or SEEE1018_RS41515 or SEEE1018_RS37630).
- 2-Demethylmenaquinone 8 + proton + Nicotinamide adenine dinucleotide - reduced => 2-Demethylmenaquinol 8 + Nicotinamide adenine dinucleotide in the cytosol. NADH dehydrogenase (demethylmenaquinone-8 & 0 protons) (EC 1.6.5.3), encoded by SEEE1018_RS32860.
- 2-Demethylmenaquinol 8 [cytosol] + Dimethyl sulfoxide [periplasm] => 2-Demethylmenaquinone 8 [cytosol] + Dimethyl sulfide [periplasm] + Water [periplasm]. Dimethyl sulfoxide reductase (2-demethylmenaquinone), periplasmatic, no gene assigned.
- 2-Demethylmenaquinol 8 + proton + Trimethylamine N-oxide => 2-Demethylmenaquinone 8 + Water + trimethylamine in the cytosol. Trimethylamine N-oxide reductase (demethylmenaquinol 8) (EC 1.6.6.9), encoded by (SEEE1018_RS43195 or SEEE1018_RS37640) and (SEEE1018_RS41515 or SEEE1018_RS43205 or SEEE1018_RS37630) and (SEEE1018_RS41510 or SEEE1018_RS43200).

Genes: SEEE1018_RS43200, SEEE1018_RS41510, SEEE1018_RS37630, SEEE1018_RS43205, SEEE1018_RS41515, SEEE1018_RS37640, SEEE1018_RS43195, SEEE1018_RS25945, SEEE1018_RS34485, SEEE1018_RS35800, SEEE1018_RS44335, SEEE1018_RS35795, SEEE1018_RS44320, SEEE1018_RS34490, SEEE1018_RS32860, 885381.3.3525_50.peg, 885381.3.3526_51.peg, SEEE1018_RS41355